PRO transport in Acinetobacter baumannii strain 1096995.4
Subsystem of iCN718 strain model 1096995.4, a genome-scale metabolic model of Acinetobacter baumannii strain 1096995.4. It holds 3 reactions and 4 genes.

reaction | equation | compartment | EC | gene rule | PMID
L-proline transport via ABC system | ATP C10H12N5O13P3 [cytosol] + H2O [cytosol] + L-Proline [extracellular space] → ADP C10H12N5O10P2 [cytosol] + H+ [cytosol] + Phosphate [cytosol] + L-Proline [cytosol] | several | - | ABAYE3090 | -
L proline reversible transport via proton symport | H+ [extracellular space] + L-Proline [extracellular space] → H+ [cytosol] + L-Proline [cytosol] | several | - | ABAYE1328 or ABAYE2834 | -
Na+/Proline-L symporter | Sodium [extracellular space] + L-Proline [extracellular space] → Sodium [cytosol] + L-Proline [cytosol] | several | - | ABAYE2105 | -

Genes: ABAYE3090, ABAYE1328, ABAYE2834, ABAYE2105